Pathway: Pyruvate metabolism - Niallia sp. Kr1
KEGG pathway niak00620
Organism: Niallia sp. Kr1 (Prokaryotes > Bacteria > Bacilli > Niallia)
Projected from a reference pathway through KEGG orthologs, so not all of it need apply to this organism.
Only part of this genome's gene assignments is listed here.
Class: Metabolism > Carbohydrate metabolism

Reactions:
  Pyruvate <=> Acetyl-CoA. 2 Reduced ferredoxin + Acetyl-CoA + CO2 + 2 H+ <=> 2 Oxidized ferredoxin + Pyruvate + CoA (R01196, EC 1.2.7.11). Catalysed by 2-oxoglutarate/2-oxoacid ferredoxin oxidoreductase subunit beta: Q5760_15745.
  Pyruvate + Thiamin diphosphate => 2-(alpha-Hydroxyethyl)thiamine diphosphate. Pyruvate + Thiamin diphosphate <=> 2-(alpha-Hydroxyethyl)thiamine diphosphate + CO2 (R00014, EC 1.2.4.1). Catalysed by pyruvate dehydrogenase E1 component subunit beta: Q5760_16885.
  2-(alpha-Hydroxyethyl)thiamine diphosphate + Enzyme N6-(lipoyl)lysine <=> [Dihydrolipoyllysine-residue acetyltransferase] S-acetyldihydrolipoyllysine + Thiamin diphosphate (R03270, EC 1.2.4.1). Catalysed by pyruvate dehydrogenase E1 component subunit beta: Q5760_16885.
  Enzyme N6-(dihydrolipoyl)lysine <=> Enzyme N6-(lipoyl)lysine. Enzyme N6-(dihydrolipoyl)lysine + NAD+ <=> Enzyme N6-(lipoyl)lysine + NADH + H+ (R07618, EC 1.8.1.4). Catalysed by dihydrolipoyl dehydrogenase: lpdA (Q5760_16875), lpdA (Q5760_18135).
  Oxaloacetate <=> (S)-Malate. (S)-Malate + NAD+ <=> Oxaloacetate + NADH + H+ (R00342, EC 1.1.1.37). Catalysed by malate dehydrogenase: mdh (Q5760_19870).
  Phosphoenolpyruvate => Pyruvate. ATP + Pyruvate <=> ADP + Phosphoenolpyruvate (R00200, EC 2.7.1.40). Catalysed by pyruvate kinase: pyk (Q5760_19900).
  Pyruvate => Oxaloacetate. ATP + Pyruvate + HCO3- <=> ADP + Orthophosphate + Oxaloacetate (R00344, EC 6.4.1.1). Catalysed by pyruvate carboxylase: pyc (Q5760_16775).
  Acetyl-CoA => Malonyl-CoA. ATP + Acetyl-CoA + HCO3- <=> ADP + Orthophosphate + Malonyl-CoA (R00742, EC 6.4.1.2). Catalysed by acetyl-CoA carboxylase, biotin carboxylase subunit: accC (Q5760_18345).
  Phosphoenolpyruvate => Pyruvate. Nucleoside triphosphate + Pyruvate <=> NDP + Phosphoenolpyruvate (R02320, EC 2.7.1.40). Catalysed by pyruvate kinase: pyk.
